# Microbial metabolism in diverse environments - Acinetobacter junii (part 1 of 2)
KEGG pathway ajn01120
Organism: Acinetobacter junii (Prokaryotes > Bacteria > other Gammaproteobacteria > Acinetobacter)
Projected from a reference pathway through KEGG orthologs, so not all of it need apply to this organism.
Only part of this genome's gene assignments is listed here.
Class: Pathway map

## Methylcitrate cycle (module M00982, complete in this genome)
1) Oxaloacetate + Propanoyl-CoA <=> 2-Methylcitrate. Reaction R00931.
2) 2-Methylcitrate <=> 2-Methyl-trans-aconitate. Reaction R11263.
3) 2-Methyl-trans-aconitate <=> (Z)-But-2-ene-1,2,3-tricarboxylate (R11264, EC 5.3.3.-). Catalysed by 2-methylaconitate isomerase: BVL33_13915.
4) (Z)-But-2-ene-1,2,3-tricarboxylate <=> (2S,3R)-3-Hydroxybutane-1,2,3-tricarboxylate. (2S,3R)-3-Hydroxybutane-1,2,3-tricarboxylate <=> (Z)-But-2-ene-1,2,3-tricarboxylate + H2O (R04425, EC 4.2.1.99). Catalysed by aconitate hydratase 2 / 2-methylisocitrate dehydratase: BVL33_10890.
5) (2S,3R)-3-Hydroxybutane-1,2,3-tricarboxylate <=> Succinate. (2S,3R)-3-Hydroxybutane-1,2,3-tricarboxylate <=> Pyruvate + Succinate (R00409, EC 4.1.3.30). Catalysed by isocitrate/methylisocitrate lyase: BVL33_07270.
6) Succinate <=> Fumarate. Quinone + Succinate <=> Hydroquinone + Fumarate (R02164, EC 1.3.5.1). Catalysed by succinate dehydrogenase flavoprotein subunit: BVL33_13590; succinate dehydrogenase iron-sulfur subunit: sdhB (BVL33_13585); succinate dehydrogenase cytochrome b subunit: BVL33_13600; succinate dehydrogenase membrane anchor subunit: BVL33_13595.
7) Fumarate <=> (S)-Malate. (S)-Malate <=> Fumarate + H2O (R01082, EC 4.2.1.2). Catalysed by fumarate hydratase, class I: BVL33_03775; fumarate hydratase, class II: BVL33_09220.
8) (S)-Malate <=> Oxaloacetate. (S)-Malate + NAD+ <=> Oxaloacetate + NADH + H+ (R00342, EC 1.1.1.37). Catalysed by malate dehydrogenase: BVL33_15025. Alternatively: (S)-Malate + Quinone <=> Oxaloacetate + Hydroquinone (R00361, EC 1.1.5.4). Catalysed by malate dehydrogenase (quinone): BVL33_05175.

## Pentose phosphate pathway, non-oxidative phase, fructose-6P => ribose-5P (module M00007, complete in this genome)
1) D-Fructose 6-phosphate + D-Glyceraldehyde 3-phosphate <=> D-Erythrose 4-phosphate + D-Xylulose 5-phosphate (R01067, EC 2.2.1.1). Catalysed by transketolase: BVL33_08855.
2) D-Erythrose 4-phosphate + D-Fructose 6-phosphate <=> Sedoheptulose 7-phosphate + D-Glyceraldehyde 3-phosphate. Sedoheptulose 7-phosphate + D-Glyceraldehyde 3-phosphate <=> D-Erythrose 4-phosphate + D-Fructose 6-phosphate (R08575, EC 2.2.1.2). Catalysed by transaldolase: BVL33_11860.
3) Sedoheptulose 7-phosphate + D-Glyceraldehyde 3-phosphate <=> D-Ribose 5-phosphate + D-Xylulose 5-phosphate (R01641, EC 2.2.1.1). Catalysed by transketolase: BVL33_08855.
4) D-Xylulose 5-phosphate <=> D-Ribulose 5-phosphate. D-Ribulose 5-phosphate <=> D-Xylulose 5-phosphate (R01529, EC 5.1.3.1). Catalysed by ribulose-phosphate 3-epimerase: BVL33_05025.
5) D-Ribulose 5-phosphate <=> D-Ribose 5-phosphate. D-Ribose 5-phosphate <=> D-Ribulose 5-phosphate (R01056, EC 5.3.1.6). Catalysed by ribose 5-phosphate isomerase A: BVL33_10225.

## Benzoate degradation, benzoate => catechol / methylbenzoate => methylcatechol (module M00551, complete in this genome)
1) Benzoate <=> (1R,6S)-1,6-Dihydroxycyclohexa-2,4-diene-1-carboxylate. Reaction R05621.
2) (1R,6S)-1,6-Dihydroxycyclohexa-2,4-diene-1-carboxylate <=> Catechol. (1R,6S)-1,6-Dihydroxycyclohexa-2,4-diene-1-carboxylate + NAD+ <=> Catechol + NADH + CO2 + H+ (R00813, EC 1.3.1.25). Catalysed by dihydroxycyclohexadiene carboxylate dehydrogenase: BVL33_09975.
3) New starting compound: Toluate <=> cis-1,2-Dihydroxy-4-methylcyclohexa-3,5-diene-1-carboxylate. Reaction R05290.
4) cis-1,2-Dihydroxy-4-methylcyclohexa-3,5-diene-1-carboxylate <=> 4-Methylcatechol. cis-1,2-Dihydroxy-4-methylcyclohexa-3,5-diene-1-carboxylate + NAD+ <=> 4-Methylcatechol + CO2 + NADH + H+ (R05292, EC 1.3.1.67). Catalysed by dihydroxycyclohexadiene carboxylate dehydrogenase: BVL33_09975.
5) New starting compound: o-Toluate <=> 1,2-Dihydroxy-6-methylcyclohexa-3,5-dienecarboxylate. Reaction R05428.
6) 1,2-Dihydroxy-6-methylcyclohexa-3,5-dienecarboxylate <=> 2,3-Dihydroxytoluene. 1,2-Dihydroxy-6-methylcyclohexa-3,5-dienecarboxylate + NAD+ <=> 2,3-Dihydroxytoluene + NADH + CO2 + H+ (R05314, EC 1.3.1.68). Catalysed by dihydroxycyclohexadiene carboxylate dehydrogenase: BVL33_09975.
7) New starting compound: m-Methylbenzoate <=> 1,6-Dihydroxy-5-methylcyclohexa-2,4-dienecarboxylate. Reaction R05665.
8) 1,6-Dihydroxy-5-methylcyclohexa-2,4-dienecarboxylate <=> 2,3-Dihydroxytoluene. 1,6-Dihydroxy-5-methylcyclohexa-2,4-dienecarboxylate + NAD+ <=> 2,3-Dihydroxytoluene + CO2 + NADH + H+ (R05309, EC 1.3.1.-). Catalysed by dihydroxycyclohexadiene carboxylate dehydrogenase: BVL33_09975.

## Catechol ortho-cleavage, catechol => 3-oxoadipate (module M00568, complete in this genome)
1) Catechol <=> cis,cis-Muconate. Catechol + Oxygen <=> cis,cis-Muconate (R00817, EC 1.13.11.1). Catalysed by catechol 1,2-dioxygenase: BVL33_09955.
2) cis,cis-Muconate <=> (S)-5-Oxo-2,5-dihydrofuran-2-acetate. Reaction R06989.
3) (S)-5-Oxo-2,5-dihydrofuran-2-acetate <=> 2-Oxo-2,3-dihydrofuran-5-acetate. Reaction R06990.
4) 2-Oxo-2,3-dihydrofuran-5-acetate <=> 3-Oxoadipate. 2-Oxo-2,3-dihydrofuran-5-acetate + H2O <=> 3-Oxoadipate (R02991, EC 3.1.1.24). Catalysed by 3-oxoadipate enol-lactonase: BVL33_10000.

## Phosphate acetyltransferase-acetate kinase pathway, acetyl-CoA => acetate (module M00579, complete in this genome)
1) Acetyl-CoA <=> Acetyl phosphate. Acetyl-CoA + Orthophosphate <=> CoA + Acetyl phosphate (R00230, EC 2.3.1.8). Catalysed by phosphate acetyltransferase: BVL33_03790.
2) Acetyl phosphate <=> Acetate. ATP + Acetate <=> ADP + Acetyl phosphate (R00315, EC 2.7.2.1). Catalysed by acetate kinase: BVL33_03795.

## Reductive pentose phosphate cycle (Calvin cycle) (module M00165, partly present)
1) CO2 + D-Ribulose 1,5-bisphosphate <=> 3-Phospho-D-glycerate. Reaction R00024.
2) 3-Phospho-D-glycerate <=> 3-Phospho-D-glyceroyl phosphate. ATP + 3-Phospho-D-glycerate <=> ADP + 3-Phospho-D-glyceroyl phosphate (R01512, EC 2.7.2.3). Catalysed by phosphoglycerate kinase: BVL33_11650.
3) 3-Phospho-D-glyceroyl phosphate <=> D-Glyceraldehyde 3-phosphate. D-Glyceraldehyde 3-phosphate + Orthophosphate + NAD+ <=> 3-Phospho-D-glyceroyl phosphate + NADH + H+ (R01061, EC 1.2.1.12). Catalysed by glyceraldehyde 3-phosphate dehydrogenase (phosphorylating): BVL33_07165, BVL33_12200.
4) D-Glyceraldehyde 3-phosphate <=> Glycerone phosphate (R01015, EC 5.3.1.1). Catalysed by triosephosphate isomerase (TIM): BVL33_15775.
5) D-Glyceraldehyde 3-phosphate + Glycerone phosphate <=> D-Fructose 1,6-bisphosphate. D-Fructose 1,6-bisphosphate <=> Glycerone phosphate + D-Glyceraldehyde 3-phosphate (R01068, EC 4.1.2.13). Catalysed by fructose-bisphosphate aldolase, class II: BVL33_10590.
6) D-Fructose 1,6-bisphosphate <=> D-Fructose 6-phosphate. D-Fructose 1,6-bisphosphate + H2O <=> D-Fructose 6-phosphate + Orthophosphate (R00762, EC 3.1.3.11). Catalysed by fructose-1,6-bisphosphatase I: BVL33_06865.
7) D-Fructose 6-phosphate + D-Glyceraldehyde 3-phosphate <=> D-Erythrose 4-phosphate + D-Xylulose 5-phosphate. Reaction R01067 (BVL33_08855), as in step 1 of module M00007.
8) D-Erythrose 4-phosphate + Glycerone phosphate <=> Sedoheptulose 1,7-bisphosphate. Sedoheptulose 1,7-bisphosphate <=> Glycerone phosphate + D-Erythrose 4-phosphate (R01829, EC 4.1.2.13). Catalysed by fructose-bisphosphate aldolase, class II: BVL33_10590.
9) From the product of step 7: D-Erythrose 4-phosphate + D-Fructose 6-phosphate <=> Sedoheptulose 7-phosphate + D-Glyceraldehyde 3-phosphate. Reaction R08575 (BVL33_11860), as in step 2 of module M00007.
10) From the product of step 8: Sedoheptulose 1,7-bisphosphate <=> Sedoheptulose 7-phosphate. Reaction R01845.
11) Sedoheptulose 7-phosphate + D-Glyceraldehyde 3-phosphate <=> D-Ribose 5-phosphate + D-Xylulose 5-phosphate. Reaction R01641 (BVL33_08855), as in step 3 of module M00007.
12) D-Ribose 5-phosphate <=> D-Ribulose 5-phosphate. Reaction R01056 (BVL33_10225), as in step 5 of module M00007.
13) From the product of step 11: D-Xylulose 5-phosphate <=> D-Ribulose 5-phosphate. Reaction R01529 (BVL33_05025), as in step 4 of module M00007.
14) D-Ribulose 5-phosphate <=> D-Ribulose 1,5-bisphosphate. Reaction R01523.

## Reductive citrate cycle (Arnon-Buchanan cycle) (module M00173, partly present)
1) Acetyl-CoA <=> Pyruvate. Reaction R01196 or R10866.
2) Pyruvate <=> Phosphoenolpyruvate. ATP + Pyruvate + H2O <=> AMP + Phosphoenolpyruvate + Orthophosphate (R00199, EC 2.7.9.2). Catalysed by pyruvate, water dikinase: BVL33_12090.
3) Phosphoenolpyruvate <=> Oxaloacetate. Orthophosphate + Oxaloacetate <=> H2O + Phosphoenolpyruvate + CO2 (R00345, EC 4.1.1.31). Catalysed by phosphoenolpyruvate carboxylase: BVL33_01595.
4) Oxaloacetate <=> (S)-Malate. Reaction R00342 (BVL33_15025), as in step 8 of module M00982.
5) (S)-Malate <=> Fumarate. Reaction R01082 (BVL33_03775, BVL33_09220), as in step 7 of module M00982.
6) Fumarate <=> Succinate. Reaction R02164 (BVL33_13590, sdhB, BVL33_13600, BVL33_13595), as in step 6 of module M00982.
7) Succinate <=> Succinyl-CoA. ATP + Succinate + CoA <=> ADP + Orthophosphate + Succinyl-CoA (R00405, EC 6.2.1.5). Catalysed by succinyl-CoA synthetase alpha subunit: BVL33_13560; succinyl-CoA synthetase beta subunit: BVL33_13565.
8) Succinyl-CoA <=> 2-Oxoglutarate. Reaction R01197.
9) 2-Oxoglutarate <=> Isocitrate. Isocitrate + NADP+ <=> 2-Oxoglutarate + CO2 + NADPH + H+ (R00267, EC 1.1.1.42). Catalysed by isocitrate dehydrogenase: BVL33_13035, BVL33_13050.
10) Isocitrate <=> cis-Aconitate. Isocitrate <=> cis-Aconitate + H2O (R01900, EC 4.2.1.3). Catalysed by aconitate hydratase: BVL33_04270; aconitate hydratase 2 / 2-methylisocitrate dehydratase: BVL33_10890.
11) cis-Aconitate <=> Citrate. Citrate <=> cis-Aconitate + H2O (R01325, EC 4.2.1.3). Catalysed by aconitate hydratase: BVL33_04270; aconitate hydratase 2 / 2-methylisocitrate dehydratase: BVL33_10890.
12) Citrate <=> (3S)-Citryl-CoA. Reaction R01322.
13) (3S)-Citryl-CoA <=> Oxaloacetate + Acetyl-CoA. Reaction R00354.

## Pentose phosphate pathway (Pentose phosphate cycle) (module M00004, partly present)
1) beta-D-Glucose 6-phosphate <=> D-Glucono-1,5-lactone 6-phosphate. Reaction R02736 or R10907.
2) D-Glucono-1,5-lactone 6-phosphate <=> 6-Phospho-D-gluconate. Reaction R02035.
3) 6-Phospho-D-gluconate <=> D-Ribulose 5-phosphate. Reaction R01528 or R10221.
4) D-Ribulose 5-phosphate <=> D-Xylulose 5-phosphate. Reaction R01529 (BVL33_05025), as in step 4 of module M00007.
5) From the product of step 3: D-Ribulose 5-phosphate <=> D-Ribose 5-phosphate. Reaction R01056 (BVL33_10225), as in step 5 of module M00007.
6) D-Ribose 5-phosphate + D-Xylulose 5-phosphate <=> Sedoheptulose 7-phosphate + D-Glyceraldehyde 3-phosphate. Reaction R01641 (BVL33_08855), as in step 3 of module M00007.
7) Sedoheptulose 7-phosphate + D-Glyceraldehyde 3-phosphate <=> D-Erythrose 4-phosphate + D-Fructose 6-phosphate. Reaction R08575 (BVL33_11860), as in step 2 of module M00007.
8) D-Erythrose 4-phosphate + D-Xylulose 5-phosphate <=> D-Fructose 6-phosphate + D-Glyceraldehyde 3-phosphate. Reaction R01067 (BVL33_08855), as in step 1 of module M00007.
9) D-Fructose 6-phosphate <=> alpha-D-Glucose 6-phosphate. alpha-D-Glucose 6-phosphate <=> D-Fructose 6-phosphate (R13199, EC 5.3.1.9). Catalysed by glucose-6-phosphate isomerase: BVL33_00875.
10) alpha-D-Glucose 6-phosphate <=> beta-D-Glucose 6-phosphate (R02739, EC 5.3.1.9). Catalysed by glucose-6-phosphate isomerase: BVL33_00875.

## Ectoine biosynthesis, aspartate => ectoine (module M00033, partly present)
1) L-Aspartate <=> 4-Phospho-L-aspartate. ATP + L-Aspartate <=> ADP + 4-Phospho-L-aspartate (R00480, EC 2.7.2.4). Catalysed by aspartate kinase: BVL33_12210.
2) 4-Phospho-L-aspartate <=> L-Aspartate 4-semialdehyde. L-Aspartate 4-semialdehyde + Orthophosphate + NADP+ <=> 4-Phospho-L-aspartate + NADPH + H+ (R02291, EC 1.2.1.11). Catalysed by aspartate-semialdehyde dehydrogenase: BVL33_15240.
3) L-Aspartate 4-semialdehyde <=> L-2,4-Diaminobutanoate. L-Glutamate + L-Aspartate 4-semialdehyde <=> 2-Oxoglutarate + L-2,4-Diaminobutanoate (R06977, EC 2.6.1.76). Catalysed by diaminobutyrate-2-oxoglutarate transaminase: BVL33_12900.
4) L-2,4-Diaminobutanoate <=> N(gamma)-Acetyldiaminobutyrate. Reaction R06978.
5) N(gamma)-Acetyldiaminobutyrate <=> Ectoine. Reaction R06979.

## Assimilatory sulfate reduction, sulfate => H2S (module M00176, partly present)
1) Sulfate <=> Adenylyl sulfate. ATP + Sulfate <=> Diphosphate + Adenylyl sulfate (R00529, EC 2.7.7.4). Catalysed by sulfate adenylyltransferase subunit 1: BVL33_07245; sulfate adenylyltransferase subunit 2: BVL33_07240.
2) Adenylyl sulfate <=> 3'-Phosphoadenylyl sulfate. Reaction R00509.
3) 3'-Phosphoadenylyl sulfate <=> Sulfite. Thioredoxin + 3'-Phosphoadenylyl sulfate <=> Thioredoxin disulfide + Sulfite + Adenosine 3',5'-bisphosphate (R02021, EC 1.8.4.8). Catalysed by phosphoadenosine phosphosulfate reductase: BVL33_14005.
4) Sulfite <=> Hydrogen sulfide. Hydrogen sulfide + 3 NADP+ + 3 H2O <=> Sulfite + 3 NADPH + 3 H+ (R00858, EC 1.8.1.2). Catalysed by sulfite reductase (NADPH) flavoprotein alpha-component: BVL33_14145; sulfite reductase (NADPH) hemoprotein beta-component: BVL33_14370.

## Assimilatory nitrate reduction, nitrate => ammonia (module M00531, partly present)
1) Nitrate <=> Nitrite. Nitrite + Acceptor + H2O <=> Nitrate + Reduced acceptor (R00798, EC 1.7.99.-). Catalysed by assimilatory nitrate reductase catalytic subunit: BVL33_09145.
2) Nitrite <=> Ammonia. Ammonia + 3 NAD+ + 2 H2O <=> Nitrite + 3 NADH + 3 H+ (R00787, EC 1.7.1.15, 1.7.1.4). Catalysed by nitrite reductase (NADH) large subunit: BVL33_09135; nitrite reductase [NAD(P)H] large subunit: BVL33_09140. Alternatively: Ammonia + 3 NADP+ + 2 H2O <=> Nitrite + 3 NADPH + 3 H+ (R00789, EC 1.7.1.4). Catalysed by nitrite reductase [NAD(P)H] large subunit: BVL33_09140.

## Dimethylsulfoniopropionate (DMSP) degradation, demethylation pathway, DMSP => methanethiol (module M00990, partly present)
1) S,S-Dimethyl-beta-propiothetin <=> 3-(Methylthio)propanoate. Reaction R10333.
2) 3-(Methylthio)propanoate <=> 3-(Methylthio)propanoyl-CoA. ATP + 3-(Methylthio)propanoate + CoA <=> AMP + Diphosphate + 3-(Methylthio)propanoyl-CoA (R10820, EC 6.2.1.44). Catalysed by 3-(methylthio)propionyl---CoA ligase: BVL33_04710.
3) 3-(Methylthio)propanoyl-CoA <=> 3-(Methylthio)acryloyl-CoA. 3-(Methylthio)propanoyl-CoA + Acceptor <=> 3-(Methylthio)acryloyl-CoA + Reduced acceptor (R11130, EC 1.3.99.41). Catalysed by 3-(methylsulfanyl)propanoyl-CoA dehydrogenase: BVL33_03210, BVL33_14605, BVL33_14610.
4) 3-(Methylthio)acryloyl-CoA <=> Methanethiol + Acetaldehyde. Reaction R10936.

## Further reactions
Acetyl-CoA <=> Malonyl-CoA. ATP + Acetyl-CoA + HCO3- <=> ADP + Orthophosphate + Malonyl-CoA (R00742, EC 6.4.1.2). Catalysed by acetyl-CoA carboxylase, biotin carboxylase subunit: BVL33_09105; acetyl-CoA carboxylase carboxyl transferase subunit alpha: BVL33_04810; acetyl-CoA carboxylase carboxyl transferase subunit beta: BVL33_14500; acetyl-CoA carboxylase biotin carboxyl carrier protein: BVL33_09110; acetyl-CoA/propionyl-CoA/long-chain acyl-CoA carboxylase, biotin carboxylase, biotin carboxyl carrier protein: BVL33_08390.
3-Hydroxypropionyl-CoA <=> Propenoyl-CoA. 3-Hydroxypropionyl-CoA <=> Propenoyl-CoA + H2O (R03045, EC 4.2.1.17). Catalysed by 3-hydroxyacyl-CoA dehydrogenase / enoyl-CoA hydratase / 3-hydroxybutyryl-CoA epimerase: BVL33_14410; 3-hydroxyacyl-CoA dehydrogenase / enoyl-CoA hydratase / 3-hydroxybutyryl-CoA epimerase / enoyl-CoA isomerase: BVL33_15885.
Propanoyl-CoA <=> (S)-Methylmalonyl-CoA. ATP + Propanoyl-CoA + HCO3- <=> ADP + Orthophosphate + (S)-Methylmalonyl-CoA (R01859, EC 6.4.1.3). Catalysed by acetyl-CoA/propionyl-CoA/long-chain acyl-CoA carboxylase, biotin carboxylase, biotin carboxyl carrier protein: BVL33_08390.
Crotonoyl-CoA <=> (S)-3-Hydroxybutanoyl-CoA. (S)-3-Hydroxybutanoyl-CoA <=> Crotonoyl-CoA + H2O (R03026, EC 4.2.1.17). Catalysed by 3-hydroxyacyl-CoA dehydrogenase / enoyl-CoA hydratase / 3-hydroxybutyryl-CoA epimerase: BVL33_14410; 3-hydroxyacyl-CoA dehydrogenase / enoyl-CoA hydratase / 3-hydroxybutyryl-CoA epimerase / enoyl-CoA isomerase: BVL33_15885.
(S)-3-Hydroxybutanoyl-CoA <=> Acetoacetyl-CoA. (S)-3-Hydroxybutanoyl-CoA + NAD+ <=> Acetoacetyl-CoA + NADH + H+ (R01975, EC 1.1.1.35). Catalysed by 3-hydroxyacyl-CoA dehydrogenase / enoyl-CoA hydratase / 3-hydroxybutyryl-CoA epimerase: BVL33_14410; 3-hydroxyacyl-CoA dehydrogenase / enoyl-CoA hydratase / 3-hydroxybutyryl-CoA epimerase / enoyl-CoA isomerase: BVL33_15885.
Acetoacetyl-CoA <=> Acetyl-CoA. 2 Acetyl-CoA <=> CoA + Acetoacetyl-CoA (R00238, EC 2.3.1.16, 2.3.1.9). Catalysed by acetyl-CoA C-acetyltransferase: BVL33_09790, BVL33_11705, BVL33_14345, BVL33_14405; acetyl-CoA acyltransferase: BVL33_15890.
Oxaloacetate + Acetyl-CoA <=> Citrate. Citrate + CoA <=> Acetyl-CoA + H2O + Oxaloacetate (R00351, EC 2.3.3.1). Catalysed by citrate synthase: BVL33_13605.
Isocitrate <=> Oxalosuccinate. Isocitrate + NADP+ <=> Oxalosuccinate + NADPH + H+ (R01899, EC 1.1.1.42). Catalysed by isocitrate dehydrogenase: BVL33_13035, BVL33_13050.
Oxalosuccinate <=> 2-Oxoglutarate. Oxalosuccinate <=> 2-Oxoglutarate + CO2 (R00268, EC 1.1.1.42). Catalysed by isocitrate dehydrogenase: BVL33_13035, BVL33_13050.
2-Oxoglutarate <=> L-Glutamate. L-Glutamate + NADP+ + H2O <=> 2-Oxoglutarate + Ammonia + NADPH + H+ (R00248, EC 1.4.1.13, 1.4.1.3, 1.4.1.4). Catalysed by glutamate dehydrogenase (NAD(P)+): BVL33_06515, BVL33_08305; glutamate dehydrogenase (NADP+): BVL33_12795; glutamate synthase (NADPH) large chain: BVL33_02850; glutamate synthase (NADPH) small chain: BVL33_02855.
5-Oxopentanoate <=> Glutarate. 5-Oxopentanoate + NAD+ + H2O <=> Glutarate + NADH + H+ (R02401, EC 1.2.1.20). Catalysed by succinate-semialdehyde dehydrogenase / glutarate-semialdehyde dehydrogenase: gabD (BVL33_02415).
Glycine <=> L-Serine. 5,10-Methylenetetrahydrofolate + Glycine + H2O <=> Tetrahydrofolate + L-Serine (R00945, EC 2.1.2.1). Catalysed by glycine hydroxymethyltransferase: glyA (BVL33_11025).
Hydroxypyruvate <=> D-Glycerate. D-Glycerate + NAD+ <=> Hydroxypyruvate + NADH + H+ (R01388, EC 1.1.1.81). Catalysed by glyoxylate/hydroxypyruvate/2-ketogluconate reductase: BVL33_07475.
2-Phospho-D-glycerate <=> Phosphoenolpyruvate. 2-Phospho-D-glycerate <=> Phosphoenolpyruvate + H2O (R00658, EC 4.2.1.11). Catalysed by enolase 1/2/3: BVL33_10120.
5-Carboxy-2-pentenoyl-CoA <=> (3S)-3-Hydroxyadipyl-CoA. 5-Carboxy-2-pentenoyl-CoA + H2O <=> (3S)-3-Hydroxyadipyl-CoA (R06942, EC 4.2.1.17). Catalysed by 3-hydroxyacyl-CoA dehydrogenase / enoyl-CoA hydratase / 3-hydroxybutyryl-CoA epimerase: BVL33_14410; 3-hydroxyacyl-CoA dehydrogenase / enoyl-CoA hydratase / 3-hydroxybutyryl-CoA epimerase / enoyl-CoA isomerase: BVL33_15885.
(3S)-3-Hydroxyadipyl-CoA <=> 3-Oxoadipyl-CoA. (3S)-3-Hydroxyadipyl-CoA + NAD+ <=> 3-Oxoadipyl-CoA + NADH + H+ (R06941, EC 1.1.1.35). Catalysed by 3-hydroxyacyl-CoA dehydrogenase / enoyl-CoA hydratase / 3-hydroxybutyryl-CoA epimerase: BVL33_14410; 3-hydroxyacyl-CoA dehydrogenase / enoyl-CoA hydratase / 3-hydroxybutyryl-CoA epimerase / enoyl-CoA isomerase: BVL33_15885.
3-Oxoadipyl-CoA <=> Succinyl-CoA. Succinyl-CoA + Acetyl-CoA <=> CoA + 3-Oxoadipyl-CoA (R00829, EC 2.3.1.16). Catalysed by acetyl-CoA acyltransferase: BVL33_15890.
Acetate <=> Acetyl-CoA. ATP + Acetate + CoA <=> AMP + Diphosphate + Acetyl-CoA (R00235, EC 6.2.1.1). Catalysed by acetyl-CoA synthetase: BVL33_02290.
(2R)-3-Sulfolactate <=> 3-Sulfopyruvate. (2R)-3-Sulfolactate + NAD+ <=> 3-Sulfopyruvate + NADH + H+ (R07136, EC 1.1.1.37). Catalysed by malate dehydrogenase: BVL33_15025.
(S)-Malate <=> Pyruvate + CO2. (S)-Malate + NADP+ <=> Pyruvate + CO2 + NADPH + H+ (R00216, EC 1.1.1.40). Catalysed by malate dehydrogenase (oxaloacetate-decarboxylating)(NADP+): BVL33_12375.
Acetaldehyde <=> Acetate. Acetaldehyde + NADP+ + H2O <=> Acetate + NADPH + H+ (R00711, EC 1.2.1.-). Catalysed by aldehyde dehydrogenase: BVL33_10025.
Glycolate <=> Glyoxylate. Glycolate + NADP+ <=> Glyoxylate + NADPH + H+ (R00465, EC 1.1.1.79). Catalysed by glyoxylate/hydroxypyruvate/2-ketogluconate reductase: BVL33_07475.
Succinate <=> Succinyl-CoA. Succinyl-CoA + Acetate <=> Acetyl-CoA + Succinate (R10343, EC 2.8.3.18). Catalysed by succinyl-CoA:acetate CoA-transferase: BVL33_02585.
(S)-Malate <=> Glyoxylate. (S)-Malate + CoA <=> Acetyl-CoA + H2O + Glyoxylate (R00472, EC 2.3.3.9). Catalysed by malate synthase: BVL33_10410.
Pyruvate <=> Acetyl-CoA. Pyruvate + CoA + NAD+ <=> Acetyl-CoA + CO2 + NADH + H+ (R00209, EC 1.2.1.104). Catalysed by pyruvate dehydrogenase E1 component: BVL33_02180; dihydrolipoyl dehydrogenase: BVL33_13570; pyruvate dehydrogenase E2 component (dihydrolipoyllysine-residue acetyltransferase): BVL33_02185.
Succinate semialdehyde <=> Succinate. Succinate semialdehyde + NAD+ + H2O <=> Succinate + NADH + H+ (R00713, EC 1.2.1.16). Catalysed by succinate-semialdehyde dehydrogenase / glutarate-semialdehyde dehydrogenase: gabD.
Succinate semialdehyde <=> Succinate. Succinate semialdehyde + NADP+ + H2O <=> Succinate + NADPH + H+ (R00714, EC 1.2.1.16, 1.2.1.79). Catalysed by succinate-semialdehyde dehydrogenase / glutarate-semialdehyde dehydrogenase: gabD.
4-Methylcatechol <=> 3-Methyl-cis,cis-hexadienedioate. 4-Methylcatechol + Oxygen <=> 3-Methyl-cis,cis-hexadienedioate (R05299, EC 1.13.11.1). Catalysed by catechol 1,2-dioxygenase: BVL33_09955.
